EMBL GEMs Wolbachia endosymbiont strain TRS of Brugia malayi, a genome-scale metabolic model of Wolbachia endosymbiont strain TRS of Brugia malayi: subsystems with one or two reactions
The model file names no subsystems; reactions are grouped by the subsystem or pathway that their identifiers have in BiGG, VMH, KEGG or MetaCyc, so a group may be only a fragment of its pathway.

Vitamins & Cofactor Biosynthesis
- Acyl carrier protein + H2O -> Apoprotein + H+ + Pantetheine 4'-phosphate in the cytosol. [acyl-carrier-protein] phosphodiesterase (EC 3.1.4.14), no gene assigned.

Nucleotide Metabolism
- AMP + Inorganic triphosphate <-> ADP + Diphosphate in the cytosol. Adenylate kinase (Inorganic triphosphate) (EC 2.7.4.3), encoded by WP_011256520.1.
- ATP + Ammonium + UTP -> ADP + CTP + 2 H+ + Phosphate in the cytosol. CTP synthase  NH3 (EC 6.3.4.2), encoded by WP_011256370.1.

Nucleotides
- DAMP + DATP <-> 2 DADP in the cytosol. Adenylate kinase (d form), encoded by WP_011256520.1.

Purine metabolism (De novo)
- 5-amino-1-(5-phospho-D-ribosyl)imidazole + ATP + CO2 + H2O -> 5-amino-1-(5-phospho-D-ribosyl)imidazole-4-carboxylate + ADP + 2 H+ + Phosphate in the cytosol. Phosphoribosylaminoimidazole carboxylase  ATP dependent, encoded by WP_011256243.1 and WP_011256595.1.

TCA cycle
- Nicotinamide adenine dinucleotide + Dihydrolipoamide -> H+ + Nicotinamide adenine dinucleotide - reduced + Lipoamide in the cytosol. Pyruvate dehydrogenase (dihydrolipoamide dehydrogenase) reversible (EC 1.8.1.4), encoded by WP_011256759.1.
- 2-Oxoglutarate + H+ + Lipoamide <-> CO2 + S Succinyldihydrolipoamide in the cytosol. Oxoglutarate dehydrogenase (lipoamide) (EC 1.2.4.2), encoded by WP_041571561.1.

Alanine and Aspartate Metabolism
- L-Asparagine + H2O -> L-Aspartate + Ammonium in the periplasm. L-asparaginase (EC 3.5.1.38), no gene assigned.
- 2-Oxoglutarate + L-Aspartate <-> L-Glutamate + Oxaloacetate in the cytosol. Aspartate transaminase (EC 2.6.1.1), encoded by WP_011256204.1.

Aromatic Compound degradation
- Coenzyme A + 4 H+ + O-Succinylbenzoyl-CoA <-> Succinyl-CoA + Benzoyl-CoA in the cytosol. Benzoylsuccinyl-CoA thiolase, no gene assigned.
- 4 H+ + Succinyl-CoA + Benzoate <-> Succinate + Benzoyl-CoA in the cytosol. Succinyl:benzoate CoA transferase, no gene assigned.

Purine metabolism
- ATP + Deoxyguanosine -> ADP + DGMP + H+ in the cytosol. Deoxyguanosine kinase (EC 2.7.1.113, 2.7.1.145, 2.7.1.74), no gene assigned.

Riboflavin metabolism
- GTP + 3 H2O -> Formate + 2 H+ + Diphosphate + 2 5 Diamino 6 hydroxy 4 5 phosphoribosylamino pyrimidine in the cytosol. GTP cyclohydrolase II, encoded by WP_011256477.1 or WP_011256511.1.
- H+ + H2O + 2 5 Diamino 6 hydroxy 4 5 phosphoribosylamino pyrimidine -> 5-Amino-6-(5'-phosphoribosylamino)uracil + Ammonium in the cytosol. Diaminohydroxyphosphoribosylaminopyrimidine deaminase, encoded by WP_011256228.1.

Lysine metabolism
- 2-Oxoglutarate + D-Lysine <-> D-Glutamate + 6-Amino-2-oxohexanoate in the cytosol. D Lysine2 oxoglutarate aminotransferase, no gene assigned.
- Pyruvate + D-Lysine <-> D-Alanine + 6-Amino-2-oxohexanoate in the cytosol. D Lysinepyruvate aminotransferase, no gene assigned.

Polyprenyl Metabolism
- Farnesyl diphosphate + 7 Isopentenyl diphosphate -> 7 Diphosphate + All trans Decaprenyl diphosphate in the cytosol. Decaprenyl synthase (EC 2.5.1.91), encoded by WP_011257001.1.
- Isopentenyl diphosphate + All trans Decaprenyl diphosphate -> Diphosphate + Undecaprenyl diphosphate in the cytosol. Undecaprenyl-diphosphate synthase, encoded by WP_011257001.1.

Energy Metabolism
- Flavin adenine dinucleotide reduced + Menaquinone 8 -> Flavin adenine dinucleotide oxidized + Menaquinol 8 in the cytosol. Menaquinone:FAD oxidoreductase, no gene assigned.
- Flavin adenine dinucleotide reduced + Ubiquinone -> Flavin adenine dinucleotide oxidized + Ubiquinol in the cytosol. Succinate dehydrogenase cytochrome b, no gene assigned.

Fatty acid synthesis
- 3 H+ + Malonyl-[acyl-carrier protein] + 2 Nicotinamide adenine dinucleotide phosphate - reduced + Octadecanoyl-ACP (n-C18:0ACP) -> Acyl carrier protein + CO2 + H2O + 2 Nicotinamide adenine dinucleotide phosphate + Eicosanoyl-ACP (n-C20:0) in the cytosol. Fatty acid biosynthesis (n-C20:0), no gene assigned.

Wood Ljungadhl Pathway
- CO2 + H+ + Ferredoxin (reduced form 4:2) -> Formate + Ferredoxin (oxidized form 4:2) in the cytosol. Formate Dehydrogenase(Ferredoxin dependent), no gene assigned.

Glycine and Serine Metabolism
- L-Serine + 5,6,7,8-Tetrahydrofolate <-> Glycine + H2O + 5,10-Methylenetetrahydrofolate in the cytosol. Glycine hydroxymethyltransferase, reversible (EC 2.1.2.1), encoded by WP_011256207.1.

Glutamate metabolism
- ATP + L-Glutamate + Ammonium -> ADP + L-Glutamine + H+ + Phosphate in the cytosol. Glutamine synthetase (EC 6.3.1.2), encoded by WP_011256474.1.
- L-Glutamate + H2O + Nicotinamide adenine dinucleotide -> 2-Oxoglutarate + H+ + Nicotinamide adenine dinucleotide - reduced + Ammonium in the cytosol. Glutamate dehydrogenase  NAD (EC 1.4.1.4), encoded by WP_011256383.1.

Butanoate metabolism
- CO2 + H2O <-> H+ + Bicarbonate in the cytosol. HCO3 equilibration reaction (EC 4.2.1.1), spontaneous (no gene).

Citrate cycle (TCA cycle)
- Isocitrate + Nicotinamide adenine dinucleotide <-> 2-Oxoglutarate + CO2 + Nicotinamide adenine dinucleotide - reduced in the cytosol. Isocitrate dehydrogenase (NAD) (EC 1.1.1.41), encoded by WP_011256565.1.

Channel-type facilitator
- Potassium [cytosol] + H+ [extracellular space] -> H+ [cytosol] + Potassium [extracellular space]. Potassium transport out via proton antiport, encoded by WP_011256589.1.

Carbohydrates and related molecules
- 2-Methylcitrate <-> Methylisocitrate in the cytosol. Methyl cis aconitase, no gene assigned.

Vitamins and Cofactor Biosynthesis
- Flavin adenine dinucleotide reduced + H+ + 5,10-Methylenetetrahydrofolate -> 5-Methyltetrahydrofolate + Flavin adenine dinucleotide oxidized in the cytosol. 5,10-methylenetetrahydrofolate reductase (FADH2) (EC 1.7.99.5), no gene assigned.

Biomass and maintenance functions
- ATP + H2O -> ADP + H+ + Phosphate in the cytosol. Nucleoside-triphosphatase (ATP) (EC 3.6.4.9), encoded by WP_011256351.1 or WP_011256693.1.
- ATP + H2O -> ADP + H+ + Phosphate in the cytosol. ATP maintenance requirement (EC 3.6.1.15, 3.6.1.3, 3.6.1.5), spontaneous (no gene).

Nitrite metabolism
- Nitrate + Reduced thioredoxin -> H2O + Nitrite + Oxidized thioredoxin in the cytosol. NTRARz, encoded by WP_041571578.1.

Central Metabolism
- Coenzyme A + Pyruvate + Ferredoxin (oxidized form 4:2) -> Acetyl-CoA + CO2 + H+ + Ferredoxin (reduced form 4:2) in the cytosol. Pyruvate synthase, no gene assigned.
- ATP + Phosphate + Pyruvate -> AMP + H+ + Phosphoenolpyruvate + Diphosphate in the cytosol. Pyruvate,phosphate dikinase. (EC 2.7.9.1), encoded by WP_041571546.1.

Propanoate metabolism
- ATP + Bicarbonate + Propanoyl-CoA -> ADP + H+ + (S)-Methylmalonyl-CoA + Phosphate in the cytosol. Propionyl-CoA carboxylase (EC 6.4.1.3), encoded by WP_011256786.1.

Nucleotides and nucleic acids
- ATP + 2-(Formamido)-N1-(5-phospho-D-ribosyl)acetamidine -> ADP + 5-amino-1-(5-phospho-D-ribosyl)imidazole + H+ + Phosphate in the cytosol. Phosphoribosylaminoimidazole synthetase (EC 6.3.3.1), encoded by WP_041571547.1.

Histidine metabolism
- ATP + Alpha-D-Ribose 5-phosphate <-> AMP + H+ + 5-Phospho-alpha-D-ribose 1-diphosphate in the cytosol. Phosphoribosylpyrophosphate synthetase (EC 2.7.6.1), encoded by WP_011256305.1.

Oxidoreduction of electron transfer metabolites
- H+ + Nicotinamide adenine dinucleotide phosphate - reduced + Succinyl-CoA <-> Coenzyme A + Nicotinamide adenine dinucleotide phosphate + Succinic semialdehyde in the cytosol. Succinyl-coA reductase (NADPH) (EC 1.2.1.76), no gene assigned.

Sulfur metabolism
- 3 Menaquinol 8 [cytosol] + 2 H+ [periplasm] + Sulfite [periplasm] -> 3 Menaquinone 8 [cytosol] + 3 H2O [periplasm] + Hydrogen sulfide [periplasm]. Sulfite reductase (menaquinol) periplasmic, no gene assigned.

Cofactor and Prosthetic Group Metabolism
- Hydrogen peroxide + Reduced thioredoxin -> 2 H2O + Oxidized thioredoxin in the cytosol. Hydrogen peroxide reductase (thioredoxin) (EC 1.11.1.16), encoded by WP_011256328.1 and WP_011256806.1.

Glycine, serine, alanine, and threonine metabolism
- L-Threonine -> Acetaldehyde + Glycine in the cytosol. Threonine aldolase (EC 4.1.2.5), encoded by WP_011256207.1.